ST32111_grampos_2022gapclosed (jeremymchacon/comets_protocols), a genome-scale metabolic model of an organism or community that the file does not name: subsystems with one or two reactions
The model file names no subsystems; reactions are grouped by the subsystem or pathway that their identifiers have in BiGG, VMH, KEGG or MetaCyc, so a group may be only a fragment of its pathway.

Benzoate degradation
1. 3-oxoadipyl-CoA thiolase (3OXCOAT), EC 2.3.1.174
   CoA + 3-Oxoadipyl-CoA -> Acetyl-CoA + Succinyl-CoA  (cytosol)
   Genes: G_ST2785552750 or ST2785557681

Urea cycle and metabolism of amino groups
1. 4-Aminobutyraldehyde:NAD+ oxidoreductase (4ABUTD), EC 1.2.1.3
   4-Aminobutanal + H2O + NADP+ -> 4-Aminobutanoate + 2 H+ + NADPH  (cytosol)
   Genes: ST2785558861

Aminosugars metabolism
1. Phosphoacetylglucosamine mutase (ACGAMPM), EC 5.4.2.3
   N-Acetyl-D-glucosamine 6-phosphate <-> N-Acetyl-D-glucosamine 1-phosphate  (cytosol)
   Genes: ST2785555618

Alternate Carbon, Butanediol Metabolism
1. Acetoin dehydrogenase (ACTD2)
   CoA + NAD+ + R Acetoin -> Acetaldehyde + Acetyl-CoA + H+ + NADH  (cytosol)
   Genes: ST2785555915

Nucleotides
1. Adenylate kinase (d form) (ADKd)
   DAMP + DATP <-> 2 DADP  (cytosol)
   Genes: ST2785555631
2. Sulfate adenylyltransferase (SADT), EC 2.7.7.4
   ATP + H+ + Sulfate -> Adenosine 5'-phosphosulfate + Diphosphate  (cytosol)
   Genes: G_ST2785555665 or (G_ST2785560403 and ST2785560533)

Purine synthesis
1. Adenosine kinase (ADNK3)
   Adenosine + GTP -> AMP + GDP + H+  (cytosol)
   Genes: ST2785557873
2. Adenosine kinase (ADNK4)
   Adenosine + DGTP -> AMP + DGDP + H+  (cytosol)
   Genes: ST2785557873

Transport of unknown mechanism
1. Acetamide transport, extracellular (ADtr)
   Acetamide [extracellular space] <-> Acetamide [cytosol]

Thiamine metabolism
1. 4 amino 5 hydroxymethyl 2 methylpyrimidine synthetase (AHMMPS)
   5-amino-1-(5-phospho-D-ribosyl)imidazole + 2 H+ -> 4-Amino-5-hydroxymethyl-2-methylpyrimidine + Glycolaldehyde + Phosphate  (cytosol)
   Genes: ST2785556448
2. Thiaminase (TMN), EC 3.5.99.2
   H2O + Thiamin -> 4-Amino-5-hydroxymethyl-2-methylpyrimidine + 4-Methyl-5-(2-hydroxyethyl)-thiazole + H+  (cytosol)

Coenzymes and prosthetic groups
1. 4 amino 5 hydroxymethyl 2 methylpyrimidine synthetase (AHMMPS_1)
   5-amino-1-(5-phospho-D-ribosyl)imidazole + H2O -> 4-Amino-5-hydroxymethyl-2-methylpyrimidine + Glycolaldehyde + 0.5 O2 + Phosphate  (cytosol)
   Genes: ST2785556448
2. Biotin synthase (BTS_1), EC 2.8.1.6
   Dethiobiotin + 2 Sulfur -> Biotin + H+ + Hydrogen sulfide  (cytosol)
   Genes: ST2785558770

IMP Biosynthesis
1. Phosphoribosylaminoimidazole carboxylase (AIRCr), EC 4.1.1.21
   5-amino-1-(5-phospho-D-ribosyl)imidazole + CO2 <-> 5-amino-1-(5-phospho-D-ribosyl)imidazole-4-carboxylate + H+  (cytosol)
   Genes: G_ST2785557103 or (G_ST2785557102 and ST2785557103) or (G_ST2785557102 and ST2785557127)

Ubiquinone Biosynthesis
1. S-adenosylmethione:2-demthylmenaquinone methyltransferase (menaquinone 8) (AMMQT8)
   2-Demethylmenaquinone 8 + S-Adenosyl-L-methionine + H+ -> S-Adenosyl-L-homocysteine + Menaquinol 8  (cytosol)
   Genes: ST2785555765

Urea cycle/amino group metabolism
1. Arginase (ARGN), EC 3.5.3.1
   L-Arginine + H2O -> Ornithine + Urea  (cytosol)
   Genes: G_ST2785554193 or ST2785560541

Alanine, aspartate and glutamate metabolism
1. Aspartate 4-decarboxylase (ASP4DC), EC 4.1.1.12
   L-Aspartate + H+ -> L-Alanine + CO2  (cytosol)
   Genes: ST2785554109
2. Serine-pyruvate aminotransferase (SPTc), EC 2.6.1.51
   Pyruvate + L-Serine <-> L-Alanine + Hydroxypyruvate  (cytosol)
   Genes: ST2785558167

Alternate Carbon and Nitrogen source, Amines and Polyamines Metabolism
1. Betaine-aldehyde dehydrogenase (BETALDHy), EC 1.2.1.8
   Betaine aldehyde + H2O + NADP+ -> Glycine betaine + 2 H+ + NADPH  (cytosol)
   Genes: ST2785558590
2. CHOLINE-SULFATASE-RXN (CHOLSH), EC 3.1.6.6
   H2O + Choline sulfate -> Choline + H+ + Sulfate  (cytosol)
   Genes: ST2785556582

Transport, ABC system
1. Choline sulfate ABC transporter (CHOLSabc)
   ATP [cytosol] + H2O [cytosol] + Choline sulfate [periplasm] -> ADP [cytosol] + H+ [cytosol] + Phosphate [cytosol] + Choline sulfate [cytosol]
   Genes: G_ST2785555975 or (G_ST2785555974 and ST2785555975)
2. Urea transport via ABC system (periplasm) (UREAabcpp)
   ATP [cytosol] + H2O [cytosol] + Urea [periplasm] -> ADP [cytosol] + H+ [cytosol] + Phosphate [cytosol] + Urea [cytosol]
   Genes: G_ST2785553132 and ST2785553133

Methanogenesis
1. CODH2r
   H2O + 2 Ferredoxin (oxidized) 2[4Fe-4S] + Carbon monoxide -> CO2 + 2 H+ + 2 Ferredoxin (reduced) 2[4Fe-4S]  (cytosol)
   Genes: G_ST2785558592 and ST2785558593 and ST2785558594

Secondary transporters
1. 2-dehydro-3-deoxy-D-gluconate transport via proton symport, reversible (DDGLCNt2r)
   2-Dehydro-3-deoxy-D-gluconate [extracellular space] + H+ [extracellular space] <-> 2-Dehydro-3-deoxy-D-gluconate [cytosol] + H+ [cytosol]
2. D sorbitol transport in via proton symport (SBTt2)
   H+ [extracellular space] + D-Sorbitol [extracellular space] -> H+ [cytosol] + D-Sorbitol [cytosol] Closed in the default model.

Folate biosynthesis
1. Dihydroneopterin aldolase (DHNPA_1)
   Dihydroneopterin -> Glycolaldehyde + 2 Amino 4 hydroxy 6 hydroxymethyl 7 8 dihydropteridine  (cytosol)
   Genes: ST2785555980
2. PABB, EC 2.6.1.85
   Chorismate + Ammonium -> 4-amino-4-deoxychorismate + H2O  (cytosol)
   Genes: ST2785558476

UTP/CTP de novo Synthesis
1. DHORD3, EC 1.3.3.1
   (S)-Dihydroorotate + Menaquinone 6 <-> Orotate + Menaquinol 6  (cytosol)
   Genes: ST2785558552

Phenylacetyl-CoA pathway
1. 1,2-Dihydroxy-1,2-dihydrophenylacetyl-CoA Hydratase/Isomerase/Ketothiolase complex (DHPACCOAHIT)
   CoA + 2 H2O + 1,2-Dihydroxy-1,2-dihydrophenylacetyl-CoA -> (3S)-3-Hydroxyadipyl-CoA + Acetyl-CoA + H+ + H2  (cytosol)
   Genes: (G_ST2785552750 and ST2785555264) or (G_ST2785552750 and ST2785556858)

Cellulose Metabolism
1. Endoglucanase (beta-1,4 glc) (extracellular) (EGLUCe)
   124 H2O + Celluose (n=500 repeating units, beta-1,4 glc) -> 125 Cellulose (n=4 repeating units)  (extracellular space)
   Genes: ST2785554035

Methane metabolism
1. Formate dehydrogenase (FDH), EC 1.2.1.2
   Formate + NAD+ -> CO2 + NADH  (cytosol)
   Genes: G_ST2785558798 or (G_ST2785554155 and ST2785558069)

Wood Ljungadhl Pathway
1. Formate Dehydrogenase(Ferredoxin dependent) (FDH7)
   CO2 + H+ + Ferredoxin (reduced form 4:2) -> Formate + Ferredoxin (oxidized form 4:2)  (cytosol)
   Genes: ST2785558321

Photosynthesis
1. Ferredoxin---NADP+ reductase (FNOR), EC 1.18.1.2
   H+ + NADP+ + 2 Reduced ferredoxin <-> NADPH + 2 Oxidized ferredoxin  (cytosol)
2. Mehler reaction (MEHLER), EC 1.6.3.2
   H+ + NADPH + 0.5 O2 -> H2O + NADP+  (cytosol)
   Genes: G_ST2785556747 or ST2785560502

Respiratory chain
1. FRDO, EC 1.18.1.2
   NADP+ + Reduced ferredoxin <-> H+ + NADPH + Oxidized ferredoxin  (cytosol)
   Genes: G_ST2785555723 and ST2785560582
2. NDH 1 (NDH_1)
   3 H+ [cytosol] + NADPH [cytosol] + Menaquinone 6 [cytosol] -> NADP+ [cytosol] + 2 H+ [extracellular space] + Menaquinol 6 [cytosol]
   Genes: ST2785555718

Teichoic acid biosynthesis
1. Glycerol-3-phosphate cytidylyltransferase (G3PCT), EC 2.7.7.39
   CTP + Glycerol 3-phosphate + H+ -> Diphosphate + CDPglycerol  (cytosol)
   Genes: G_ST2785554946 or ST2785559017

Galactose metabolism
1. Galactose 1 phosphate uridylyltransferase (GALT), EC 2.7.7.64
   Alpha-D-Galactose 1-phosphate + H+ + UTP <-> Diphosphate + UDPgalactose  (cytosol)
   Genes: ST2785553624

One carbon pool by folate
1. Glycine cleavage complex (GCCb), EC 2.1.2.10
   5,6,7,8-Tetrahydrofolate + S Aminomethyldihydrolipoylprotein -> 5,10-Methylenetetrahydrofolate + Ammonium + Dihydrolipolprotein  (cytosol)
   Genes: G_ST2785554925 or (G_ST2785554925 and ST2785554926)

DGLU transport
1. D glutamate transport in via proton symport (GLU_Dt2)
   H+ [extracellular space] + D-Glutamate [extracellular space] -> D-Glutamate [cytosol] + H+ [cytosol]

Glyoxylate and dicarboxylate metabolism
1. Glycolate oxidase (GLYCTO1), EC 1.1.3.15
   Glycolate + O2 -> Glyoxylate + Hydrogen peroxide  (cytosol)
   Genes: G_ST2785556812 or ST2785557214
2. Glyoxylate oxidase (GLXO1)
   Glyoxylate + H2O + NAD+ -> 2 H+ + NADH + Oxalate  (cytosol)
   Genes: G_ST2785555469 or ST2785555995 or ST2785558861

Glutathione metabolism
1. Glutathione peridoxase (GTHPi), EC 1.11.1.9
   2 Reduced glutathione + Hydrogen peroxide -> Oxidized glutathione + 2 H2O  (cytosol)
   Genes: ST2785554314

Putative Transporters
1. 3-hydroxycinnamic acid transport via proton symport, reversible (HCINNMt2r)
   3-hydroxycinnamic acid [extracellular space] + H+ [extracellular space] <-> 3-hydroxycinnamic acid [cytosol] + H+ [cytosol]
   Genes: ST2785559347
2. 3-(3-hydroxyphenyl)propionate transport via proton symport, reversible (HPPPNt2r)
   3-(3-hydroxy-phenyl)propionate [extracellular space] + H+ [extracellular space] <-> 3-(3-hydroxy-phenyl)propionate [cytosol] + H+ [cytosol]
   Genes: ST2785559347

Terpenoid backbone biosynthesis
1. Hydroxymethylglutaryl-CoA lyase (HMGL), EC 4.1.3.4
   Hydroxymethylglutaryl CoA C27H39N7O20P3S -> Acetoacetate + Acetyl-CoA  (cytosol)
   Genes: ST2785557338

Fatty acid elongation
1. B-ketoacyl synthetase (palmitate, n-C16:0) (KAS8), EC 2.3.1.85
   Acetyl-CoA + 20 H+ + 7 Malonyl-CoA + 14 NADPH -> 7 CO2 + 8 CoA + 6 H2O + Hexadecanoate (n-C16:0) + 14 NADP+  (cytosol)
   Genes: (G_ST2785554156 and ST2785557627) or (G_ST2785557627 and ST2785558717)

Channel-type facilitator
1. Potassium transport out via proton antiport (Kt3r)
   Potassium [cytosol] + H+ [extracellular space] -> H+ [cytosol] + Potassium [extracellular space]
   Genes: ST2785553300
2. Nitrite transport, extracellular (NARK)
   Nitrite [cytosol] -> Nitrite [extracellular space]
   Genes: ST2785557181

Laminarine Metabolism
1. Laminaribiase (LMN2)
   H2O + Laminaribiose -> 2 D-Glucose  (cytosol)
   Genes: G_ST2785555119 or ST2785558739
2. Laminarinase (extracellular) (LMNe)
   14 H2O + Laminarin (n=30 repeat units, beta -1,3 glc) -> 15 Laminaribiose  (extracellular space)
   Genes: ST2785558053

Inositol phosphate metabolism
1. Myo Inositol 1 phosphate synthase (MI1PS), EC 5.5.1.4
   D-Glucose 6-phosphate -> 1D-myo-Inositol 1-phosphate  (cytosol)
   Genes: G_ST2785556419 or ST2785559938

1 2 Propanediol Catabolism
1. Methylmalonate-semialdehyde dehydrogenase (propanol) (MMSAD2), EC 1.2.1.87
   CoA + NAD+ + Propanal <-> H+ + NADH + Propanoyl-CoA  (cytosol)
   Genes: ST2785553368

Inositol Metabolism
1. Methylmalonate-semialdehyde dehydrogenase (malonic semialdehyde) (MMSAD3), EC 1.2.1.27
   CoA + Malonate semialdehyde + NAD+ -> Acetyl-CoA + CO2 + NADH  (cytosol)
   Genes: G_ST2785553368 or ST2785557375

Mannitol Metabolism
1. Mannitol dehydrogenase (fructose) (MNLDH2), EC 1.1.1.67
   NAD+ + D-Mannitol -> D-Fructose + H+ + NADH  (cytosol)
   Genes: ST2785553374
2. Mannitol dehydrogenase (MNLDHr), EC 1.1.1.255
   NAD+ + D-Mannitol <-> H+ + D-Mannose + NADH  (cytosol)
   Genes: ST2785553374

Sugar Metabolism
1. MOTS
   Maltoheptaose -> Maltooligosyltrehalose  (cytosol)
   Genes: ST2785554400
2. MOTH
   H2O + Maltooligosyltrehalose -> Maltopentaose + Trehalose  (cytosol)
   Genes: ST2785554404

Oxidoreduction of electron transfer metabolites
1. NADH dehydrogenase (ubiquinone-8 & 3.5 protons) (NADH6), EC 1.6.5.3
   4.5 H+ [cytosol] + NADH [cytosol] + Ubiquinone-8 [cytosol] -> NAD+ [cytosol] + Ubiquinol-8 [cytosol] + 3.5 H+ [extracellular space]
   Genes: G_ST2785556635 or (G_ST2785555712 and ST2785555718)

NAD Metabolism
1. Nicotinate-mononucleotide adenylyltransferase (NADS2), EC 6.3.5.1
   ATP + Deamino-NAD+ + L-Glutamine + H2O -> AMP + L-Glutamate + H+ + NAD+ + Diphosphate  (cytosol)
   Genes: G_ST2785557753 or ST2785559354

Nicotinate and nicotinamide metabolism
1. NAPRTase (NAPRT), EC 2.4.2.11
   H+ + Nicotinate + 5-Phospho-alpha-D-ribose 1-diphosphate -> Nicotinate D-ribonucleotide + Diphosphate  (cytosol)
   Genes: ST2785557222

Other
1. Ammomnium proton dissociation (NH3c)
   H+ + Ammonia <-> Ammonium  (cytosol)
   Genes: none (spontaneous)

Biomass and maintenance functions
1. Nucleoside-triphosphatase (ATP) (NTP1), EC 3.6.4.9
   ATP + H2O -> ADP + H+ + Phosphate  (cytosol)
   Genes: G_ST2785554368 or ST2785556236 or ST2785558381
2. ATP maintenance requirement (ATPM), EC 3.6.1.15, 3.6.1.3, 3.6.1.5
   ATP + H2O -> ADP + H+ + Phosphate  (cytosol)
   Genes: none (spontaneous)

Nitrite metabolism
1. NTRARz
   Nitrate + Reduced thioredoxin -> H2O + Nitrite + Oxidized thioredoxin  (cytosol)
   Genes: ST2785555355

ORN transport
1. Ornithine transport via ABC system (ORNabc), EC 3.6.3.21
   ATP [cytosol] + H2O [cytosol] + Ornithine [extracellular space] -> ADP [cytosol] + H+ [cytosol] + Ornithine [cytosol] + Phosphate [cytosol]
   Genes: G_ST2785555140 or ST2785556339

Gluconeogenesis
1. Pyruvate dehydrogenase (lipoamide) (PDHa), EC 1.2.4.1
   H+ + Pyruvate + Lipoamide -> CO2 + S-Acetyldihydrolipoamide  (cytosol)
   Genes: G_ST2785556332 and ST2785556347
2. Pyruvate dehydrogenase (dihydrolipoamide) reversible (PDHbr), EC 2.3.1.12
   CoA + S-Acetyldihydrolipoamide <-> Acetyl-CoA + Dihydrolipoamide  (cytosol)

Phenylalanine metabolism
1. Phenylacetyl-CoA oxygenase/reductase (PHACOAOR)
   H2 + O2 + Phenylacetyl-CoA -> 1,2-Dihydroxy-1,2-dihydrophenylacetyl-CoA  (cytosol)
   Genes: (G_ST2785558044 and ST2785558604) or (G_ST2785556358 and ST2785556359 and ST2785556361 and ST2785556362) or (G_ST2785556359 and ST2785556360 and ST2785556361 and ST2785556362) or (G_ST2785556358 and ST2785556359 and ST2785556360 and ST2785556361 and ST2785556362)

Respiration
1. Polyphosphate kinase (PPK2r)
   ATP + Diphosphate -> ADP + Inorganic triphosphate  (cytosol)
   Genes: G_ST2785554452 or ST2785556674
2. Polyphosphate kinase (PPKr)
   ATP + Phosphate -> ADP + Diphosphate  (cytosol)
   Genes: ST2785554452

CoA Biosynthesis
1. 4'-Phosphopantothenate:L-cysteine ligase (PPNCL3), EC 6.3.2.5
   D-4'-Phosphopantothenate + ATP + L-Cysteine -> N-((R)-4-Phosphopantothenoyl)-L-cysteine + AMP + H+ + Diphosphate  (cytosol)
   Genes: ST2785558557

Vitamin B6 metabolism
1. Pyridoxine oxidase (PYDXNO), EC 1.4.3.5
   O2 + Pyridoxine -> Hydrogen peroxide + Pyridoxal  (cytosol)
   Genes: ST2785556825

Pyridoxine Metabolism
1. Pyridoxal oxidase (PYDXO), EC 1.4.3.5
   2 Hydrogen peroxide + Pyridoxamine -> 2 H2O + Ammonium + 0.5 O2 + Pyridoxal  (cytosol)
   Genes: ST2785556825

Raffinose Metabolism
1. Raffinose hydrolyzing enzyme (RAFH), EC 3.2.1.26
   H2O + Raffinose -> D-Fructose + Melibiose  (cytosol)

Alternate Carbon source
1. Raffinose hydrolase (RAFHpp), EC 3.2.1.26
   H2O + Raffinose -> D-Fructose + Melibiose  (periplasm)

Cofactor Metabolism
1. SHCHF2
   Fe2+ + Sirohydrochlorin 2 -> 2 H+ + Siroheme  (cytosol)
   Genes: ST2785558465

Cofactor and Prosthetic Group Metabolism
1. Hydrogen peroxide reductase (thioredoxin) (THIORDXi), EC 1.11.1.16
   Hydrogen peroxide + Reduced thioredoxin -> 2 H2O + Oxidized thioredoxin  (cytosol)
   Genes: G_ST2785554314 or ST2785555355 or (G_ST2785553841 and ST2785557241) or (G_ST2785556410 and ST2785557241)

Tryptophan metabolism
1. Tryptophan transaminase (TRPTA), EC 2.6.1.27
   2-Oxoglutarate + L-Tryptophan <-> L-Glutamate + Indolepyruvate  (cytosol)
   Genes: G_ST2785554293 or ST2785555292 or ST2785558434 or ST2785558654

Aminosugar metabolism
1. UDP-N-acetyl-D-glucosamine 2-epimerase (Hydrolysis) (UAG2EMA), EC 5.1.3.7
   H2O + UDP-N-acetyl-D-glucosamine -> N-Acetyl-D-mannosamine + H+ + UDP  (cytosol)
   Genes: ST2785560410

UREA CYCLE
1. Urease (UREA), EC 3.5.1.5
   2 H+ + H2O + Urea -> CO2 + 2 Ammonium  (cytosol)
   Genes: G_ST2785554860 or (G_ST2785554860 and ST2785558776) or (G_ST2785554860 and ST2785558776 and ST2785558779) or (G_ST2785554861 and ST2785558779 and ST2785559021) or (G_ST2785558775 and ST2785558776 and ST2785558777)